# Degradation of aromatic compounds - Halomonas sp. RT37
KEGG pathway hart01220
Organism: Halomonas sp. RT37
The steps and any description are KEGG's general ones. This genome's genes are matched to them by orthology.
Only part of this genome's gene assignments is listed here.
Class: Pathway map

Reactions
  Acetaldehyde => Acetyl-CoA. Acetaldehyde + CoA + NAD+ <=> Acetyl-CoA + NADH + H+ (R00228, EC 1.2.1.10). Catalysed by acetaldehyde dehydrogenase / alcohol dehydrogenase: adhE (NFG58_02380).
  Benzoate => (1R,6S)-1,6-Dihydroxycyclohexa-2,4-diene-1-carboxylate. Benzoate + NADH + H+ + Oxygen <=> (1R,6S)-1,6-Dihydroxycyclohexa-2,4-diene-1-carboxylate + NAD+ (R05621, EC 1.14.12.10). Catalysed by benzoate/toluate 1,2-dioxygenase subunit beta: benB (NFG58_02300).
  Toluate => cis-1,2-Dihydroxy-4-methylcyclohexa-3,5-diene-1-carboxylate. Toluate + Oxygen + NADH + H+ <=> cis-1,2-Dihydroxy-4-methylcyclohexa-3,5-diene-1-carboxylate + NAD+ (R05290, EC 1.14.12.-). Catalysed by benzoate/toluate 1,2-dioxygenase subunit beta: benB.
  o-Toluate => 1,2-Dihydroxy-6-methylcyclohexa-3,5-dienecarboxylate. o-Toluate + Oxygen + NADH + H+ <=> 1,2-Dihydroxy-6-methylcyclohexa-3,5-dienecarboxylate + NAD+ (R05428, EC 1.14.12.-). Catalysed by benzoate/toluate 1,2-dioxygenase subunit beta: benB.
  m-Methylbenzoate => 1,6-Dihydroxy-5-methylcyclohexa-2,4-dienecarboxylate. m-Methylbenzoate + NADH + Oxygen + H+ <=> 1,6-Dihydroxy-5-methylcyclohexa-2,4-dienecarboxylate + NAD+ (R05665, EC 1.14.12.-). Catalysed by benzoate/toluate 1,2-dioxygenase subunit beta: benB.
  Toluate => cis-1,2-Dihydroxy-4-methylcyclohexa-3,5-diene-1-carboxylate. Toluate + Oxygen + NADPH + H+ <=> cis-1,2-Dihydroxy-4-methylcyclohexa-3,5-diene-1-carboxylate + NADP+ (R05291, EC 1.14.12.-). Catalysed by benzoate/toluate 1,2-dioxygenase subunit beta: benB.
  3,4-Dihydroxybenzoate => 3-Carboxy-cis,cis-muconate. 3,4-Dihydroxybenzoate + Oxygen <=> 3-Carboxy-cis,cis-muconate (R01631, EC 1.13.11.3). Catalysed by protocatechuate 3,4-dioxygenase, beta subunit: pcaH (NFG58_02260).
  4-Hydroxybenzoate => 3,4-Dihydroxybenzoate. 4-Hydroxybenzoate + Oxygen + NADPH + H+ <=> 3,4-Dihydroxybenzoate + NADP+ + H2O (R01298, EC 1.14.13.2). Catalysed by p-hydroxybenzoate 3-monooxygenase: pobA (NFG58_18295).
  Benzoate => (1R,6S)-1,6-Dihydroxycyclohexa-2,4-diene-1-carboxylate. Benzoate + NADPH + H+ + Oxygen <=> (1R,6S)-1,6-Dihydroxycyclohexa-2,4-diene-1-carboxylate + NADP+ (R05622, EC 1.14.12.10). Catalysed by benzoate/toluate 1,2-dioxygenase subunit beta: benB.
  1-Hydroxymethylnaphthalene => 1-Naphthaldehyde. 1-Hydroxymethylnaphthalene + NAD+ <=> 1-Naphthaldehyde + NADH + H+ (R06917, EC 1.1.1.1). Catalysed by acetaldehyde dehydrogenase / alcohol dehydrogenase: adhE.
  (2-Naphthyl)methanol => 2-Naphthaldehyde. (2-Naphthyl)methanol + NAD+ <=> 2-Naphthaldehyde + NADH + H+ (R06927, EC 1.1.1.1). Catalysed by acetaldehyde dehydrogenase / alcohol dehydrogenase: adhE.
  2-Fluorobenzoate => 6-Fluorocyclohexadiene-cis,cis-1,2-diol-1-carboxylate. 2-Fluorobenzoate + NADH + H+ + Oxygen <=> 6-Fluorocyclohexadiene-cis,cis-1,2-diol-1-carboxylate + NAD+ (R08101, EC 1.14.12.10). Catalysed by benzoate/toluate 1,2-dioxygenase subunit beta: benB.
  3-Fluorobenzoate => 5-Fluorocyclohexadiene-cis,cis-1,2-diol-1-carboxylate. 3-Fluorobenzoate + NADH + H+ + Oxygen <=> 5-Fluorocyclohexadiene-cis,cis-1,2-diol-1-carboxylate + NAD+ (R08109, EC 1.14.12.10). Catalysed by benzoate/toluate 1,2-dioxygenase subunit beta: benB.
  4-Fluorobenzoate => 4-Fluorocyclohexadiene-cis,cis-1,2-diol-1-carboxylate. 4-Fluorobenzoate + NADH + H+ + Oxygen <=> 4-Fluorocyclohexadiene-cis,cis-1,2-diol-1-carboxylate + NAD+ (R08110, EC 1.14.12.10). Catalysed by benzoate/toluate 1,2-dioxygenase subunit beta: benB.
